Pathway: Proteasome - Metallosphaera sedula MJ1HA
KEGG pathway memj03050
Organism: Metallosphaera sedula MJ1HA (Prokaryotes > Archaea > Thermoproteota > Metallosphaera)
Projected from a reference pathway through KEGG orthologs, so not all of it need apply to this organism.
Class: Genetic Information Processing > Folding, sorting and degradation

Genes
  MJ1HA_2600: proteasome-activating nucleotidase [K03420]
  MJ1HA_0148: proteasome subunit alpha [K03432; EC 3.4.25.1]
  MJ1HA_2322: proteasome subunit beta [K03433; EC 3.4.25.1]
  MJ1HA_2593: proteasome subunit beta [K03433; EC 3.4.25.1]
